Valine, leucine, and isoleucine metabolism in Escherichia coli 7 1982
Subsystem of AGORA2 Escherichia coli 7 1982, a genome-scale metabolic model of Escherichia coli 7 1982, version 2.01. It holds 32 reactions and 37 genes.

1. acyl-CoA dehydrogenase (Isobutiryl-CoA), EC 1.3.8.1
   2 isobutyryl-CoA(4-) + O2 → 2 2-Methylprop-2-enoyl-CoA + 2 H2O  (cytosol)
   Genes: BC83_RS21140

2. (2S)-alpha-Leucine 2,3-aminomutase
   L-leucine ⇌ (3R)-beta-Leucine  (cytosol)
   Genes: BC83_RS09395

3. dihydroxy-acid dehydratase (2,3-dihydroxy-3-methylbutanoate), EC 4.2.1.9
   (R)-2,3-Dihydroxy-3-methylbutanoate → 3-methyl-2-oxobutanoate + H2O  (cytosol)
   Genes: 1051348.3.4696.peg

4. 3-methyl-2-oxobutanoate synthase, EC 2.3.3.13, 4.1.3.12
   3-Carboxy-3-hydroxy-4-methylpentanoate + CoA + H+ ⇌ 3-methyl-2-oxobutanoate + Acetyl-CoA + H2O  (cytosol)
   Genes: 1051348.3.445.peg

5. Valine Transaminase, EC 2.6.1.42, 2.6.1.6
   2-Oxoglutarate + L-valine ⇌ 3-methyl-2-oxobutanoate + L-glutamate  (cytosol)
   Genes: 1051348.3.4695_18.peg

6. Valine-pyruvate aminotransferase, reversible, EC 2.6.1.66
   Pyruvate + L-valine ⇌ 3-methyl-2-oxobutanoate + L-alanine  (cytosol)
   Genes: 1051348.3.31.peg

7. Isoleucine Transaminase, EC 2.6.1.42
   2-Oxoglutarate + L-isoleucine ⇌ 3-methyl-2-oxopentanoate + L-glutamate  (cytosol)
   Genes: 1051348.3.4695_18.peg

8. 2-oxoisovalerate dehydrogenase (acylating; 3-methyl-2-oxopentanoate), EC 1.2.1.25
   3-methyl-2-oxopentanoate + CoA + NAD+ → 2-methylbutanoyl-CoA(4-) + CO2 + NADH  (cytosol)

9. (S)-2-methylbutanoyl-CoA:oxygen 2,3-oxidoreductase, EC 1.3.8.1
   2 2-methylbutanoyl-CoA(4-) + O2 → 2 2-methylcrotonoyl-CoA(4-) + 2 H2O  (cytosol)
   Genes: BC83_RS21140

10. Leucine Transaminase, EC 2.6.1.42, 2.6.1.6, 2.6.1.67
   2-Oxoglutarate + L-leucine ⇌ 4-methyl-2-oxopentanoate + L-glutamate  (cytosol)
   Genes: 1051348.3.4695_18.peg

11. 2-oxoisovalerate dehydrogenase (acylating; 4-methyl-2-oxopentaoate), EC 1.2.1.25
   4-methyl-2-oxopentanoate + CoA + NAD+ ⇌ CO2 + Isovaleryl-CoA + NADH  (cytosol)

12. 3 hydroxyisobutyrate dehydrogenase, EC 1.1.1.31
   3-hydroxy-2-methylpropanoate + NAD+ → 2-methyl-3-oxopropanoate + H+ + NADH  (cytosol)
   Genes: BC83_RS02340 or BC83_RS09040

13. (2R,3S)-3-methylmalate:NAD+ oxidoreductase
   D-erythro-3-Methylmalate + NAD+ → 2-Oxobutanoate + CO2 + NADH  (cytosol)
   Genes: 1051348.3.444.peg

14. (S)-2-Aceto-2-hydroxybutanoate pyruvate-lyase (carboxylating), EC 2.2.1.6
   2-Oxobutanoate + Hydroxy ethyl Thiamin diphosphate ⇌ (S)-2-Aceto-2-hydroxybutanoate + Thiamine diphosphate  (cytosol)
   Genes: 1051348.3.449_6.peg or 1051348.3.450_7.peg or 1051348.3.4602_7.peg or 1051348.3.4603_6.peg or 1051348.3.4693_6.peg or 1051348.3.4694_7.peg

15. (S)-2-Aceto-2-hydroxybutanoate isomerase, EC 1.1.1.86, 5.4.99.3
   (S)-2-Aceto-2-hydroxybutanoate ⇌ (R)-3-Hydroxy-3-methyl-2-oxopentanoate  (cytosol)
   Genes: (BC83_RS02690 or WP_001301798.1) or (WP_001301798.1 or BC83_RS02690)

16. (R)-2,3-Dihydroxy-3-methylpentanoate:NADP+ oxidoreductase, EC 1.1.1.86
   (R)-2,3-Dihydroxy-3-methylpentanoate + NADP+ ⇌ (R)-3-Hydroxy-3-methyl-2-oxopentanoate + H+ + NADPH  (cytosol)
   Genes: (BC83_RS02690 or WP_001301798.1) or (BC83_RS02690 or WP_001301798.1)

17. ketol-acid reductoisomerase (2-Acetolactate), EC 1.1.1.86
   (S)-2-Aceto-2-hydroxybutanoate + H+ + NADPH ⇌ (R)-2,3-Dihydroxy-3-methylpentanoate + NADP+  (cytosol)
   Genes: 1051348.3.4699.peg

18. Dihydroxy-acid dehydratase (2,3-dihydroxy-3-methylpentanoate), EC 4.2.1.9
   (R)-2,3-Dihydroxy-3-methylpentanoate → 3-methyl-2-oxopentanoate + H2O  (cytosol)
   Genes: 1051348.3.4696.peg

19. pyruvatethiamin diphosphate acetaldehydetransferase, EC 2.2.1.6
   H+ + Pyruvate + Thiamine diphosphate → CO2 + Hydroxy ethyl Thiamin diphosphate  (cytosol)
   Genes: ((WP_001301948.1 or BC83_RS21950 or BC83_RS02715 or BC83_RS03150) and (BC83_RS02720 or BC83_RS21955 or BC83_RS03145)) or (WP_000003820.1 or BC83_RS21785) or (WP_000168421.1 or WP_000751612.1)

20. 2-Acetolactate pyruvate-lyase (carboxylating), EC 2.2.1.6
   (S)-2-Acetolactate + Thiamine diphosphate ⇌ Hydroxy ethyl Thiamin diphosphate + Pyruvate  (cytosol)
   Genes: 1051348.3.449_6.peg or 1051348.3.450_7.peg or 1051348.3.4602_7.peg or 1051348.3.4603_6.peg or 1051348.3.4693_6.peg or 1051348.3.4694_7.peg

21. acetolactate synthase, EC 2.2.1.6
   H+ + 2 Pyruvate → (S)-2-Acetolactate + CO2  (cytosol)
   Genes: WP_000751612.1 or WP_000168421.1

22. (S)-2-Acetolactate isomerase, EC 5.4.99.3, 1.1.1.86
   (S)-2-Acetolactate ⇌ 2-Oxo-3-hydroxyisovalerate  (cytosol)
   Genes: 1051348.3.4699.peg

23. ketol-acid reductoisomerase (2,3-dihydroxy-3-methylbutanoate), EC 1.1.1.86
   (R)-2,3-Dihydroxy-3-methylbutanoate + NADP+ ⇌ 2-Oxo-3-hydroxyisovalerate + H+ + NADPH  (cytosol)
   Genes: 1051348.3.4699.peg

24. ketol-acid reductoisomerase (2,3-dihydroxy-3-methylbutanoate), EC 1.1.1.86
   (R)-2,3-Dihydroxy-3-methylbutanoate + NADP+ ⇌ (S)-2-Acetolactate + H+ + NADPH  (cytosol)
   Genes: 1051348.3.4699.peg

25. Lipoamide synthase, EC 1.2.4.1
   S-Acetyldihydrolipoamide + Thiamine diphosphate → Hydroxy ethyl Thiamin diphosphate + lipoamide  (cytosol)
   Genes: WP_000003820.1 or BC83_RS21785

26. 3-isopropylmalate dehydrogenase (EC 1.1.1.85)
   3-Carboxy-2-hydroxy-4-methylpentanoate + NAD+ ⇌ 3-Carboxy-4-methyl-2-oxopentanoate + H+ + NADH  (cytosol)
   Genes: 1051348.3.444.peg

27. 2-Oxo-4-methyl-3-carboxypentanoate decarboxylation, EC 1.1.1.85
   3-Carboxy-4-methyl-2-oxopentanoate + H+ → 4-methyl-2-oxopentanoate + CO2  (cytosol)

28. 3-isopropylmalate dehydratase, EC 4.2.1.33
   3-Carboxy-2-hydroxy-4-methylpentanoate ⇌ 2-Isopropylmaleate + H2O  (cytosol)
   Genes: 1051348.3.442_16.peg or 1051348.3.443_15.peg

29. 2-isopropylmalate hydratase, EC 4.2.1.33
   2-Isopropylmaleate + H2O ⇌ 3-Carboxy-3-hydroxy-4-methylpentanoate  (cytosol)
   Genes: 1051348.3.442_16.peg or 1051348.3.443_15.peg

30. 2-Methylacetyl-CoA thiolase, EC 2.3.1.16
   2-methylacetoacetyl-CoA(4-) + CoA → Acetyl-CoA + Propanoyl-CoA  (cytosol)
   Genes: WP_000438736.1 or BC83_RS09035 or BC83_RS02345 or WP_000531968.1

31. Methylmalonyl Coenzyme A Decarboxylase, EC 4.1.1.9
   H+ + (S)-methylmalonyl-CoA(5-) → CO2 + Propanoyl-CoA  (cytosol)
   Genes: WP_000122080.1 or BC83_RS06515

32. (2R,3S)-2-methylmalyl-CoA hydro-lyase (2-methylfumaryl-CoA-forming)
   L-erythro-3-Methylmalyl-CoA ⇌ H2O + H+ + Mesaconyl-CoA  (cytosol)
   Genes: BC83_RS02340 or BC83_RS09040

Genes: BC83_RS02690, WP_001301798.1, 1051348.3.445.peg, 1051348.3.449_6.peg, 1051348.3.450_7.peg, 1051348.3.4602_7.peg, 1051348.3.4603_6.peg, 1051348.3.4693_6.peg, 1051348.3.4694_7.peg, WP_000751612.1, WP_000168421.1, WP_001301948.1, BC83_RS21950, BC83_RS02715, BC83_RS03150, BC83_RS02720, BC83_RS21955, BC83_RS03145, WP_000003820.1, BC83_RS21785, BC83_RS21140, 1051348.3.4699.peg, BC83_RS09395, 1051348.3.4696.peg, BC83_RS02340, BC83_RS09040, 1051348.3.4695_18.peg, 1051348.3.444.peg, 1051348.3.442_16.peg, 1051348.3.443_15.peg, WP_000438736.1, BC83_RS09035, BC83_RS02345, WP_000531968.1, WP_000122080.1, BC83_RS06515, 1051348.3.31.peg